Thiamine metabolism in Leptospira interrogans serogroup Icterohaemorrhagiae serovar copenhageni (strain Fiocruz L1-130)
Subsystem of Path2Models BMID000000140361, a genome-scale metabolic model of Leptospira interrogans serogroup Icterohaemorrhagiae serovar copenhageni (strain Fiocruz L1-130). It holds 10 reactions and 11 genes.
The model assigns no subsystems; reactions are grouped by the KEGG pathway of their KEGG reaction, so a group may be only a fragment of its pathway. Arrows are two-way because the pipeline did not curate directions.

- L-cysteine zwitterion + [Enzyme]-cysteine <=> L-alanine zwitterion + [Enzyme]-S-sulfanylcysteine in the intracellular. L-cysteine:[ThiI] sulfurtransferase (EC 2.8.1.7), encoded by LIC_RS03275. KEGG R07460.
- H(+) + ADP + 4-methyl-5-(2-phosphonatooxyethyl)thiazole(2-) <=> ATP + 5-(2-hydroxyethyl)-4-methylthiazole in the intracellular. ATP:4-methyl-5-(2-hydroxyethyl)-thiazole 2-phosphotransferase (EC 2.7.1.50), encoded by thiM or MetaCyc_GHQI_800_MONOMER. KEGG R04448.
- 2-Methyl-4-amino-5-hydroxymethylpyrimidine diphosphate + ADP <=> ATP + 4-amino-2-methyl-5-phosphonatomethylpyrimidine(2-) in the intracellular. ATP:4-amino-2-methyl-5-phosphomethylpyrimidine phosphotransferase (EC 2.7.4.7), encoded by thiD. KEGG R04509.
- H(+) + ADP + 4-amino-2-methyl-5-phosphonatomethylpyrimidine(2-) <=> ATP + 4-amino-5-hydroxymethyl-2-methylpyrimidine in the intracellular. ATP:4-amino-5-hydroxymethyl-2-methylpyrimidine 5-phosphotransferase (EC 2.7.1.49), encoded by thiD. KEGG R03471.
- 4-amino-5-hydroxymethyl-2-methylpyrimidine <=> 5-amino-1-(5-phosphonato-D-ribosyl)imidazol-3-ium in the intracellular. R03472, encoded by thiC. KEGG R03472.
- H(+) + 2-Methyl-4-amino-5-hydroxymethylpyrimidine diphosphate + 4-methyl-5-(2-phosphonatooxyethyl)thiazole(2-) <=> diphosphate(3-) + thiamine(1+) monophosphate(2-) in the intracellular. 2-methyl-4-amino-5-hydroxymethylpyrimidine-diphosphate:4-methyl-5-(2-phosphoethyl)-thiazole 2-methyl-4-aminopyridine-5-methenyltransferase (EC 2.5.1.3), encoded by LIC_RS09765 or MetaCyc_GHQI_1911_MONOMER. KEGG R03223.
- ATP + thiamine(1+) monophosphate(2-) <=> ADP + Thiamine diphosphate in the intracellular. ATP:thiamin-phosphate phosphotransferase (EC 2.7.4.16), encoded by thiL or MetaCyc_GHQI_759_MONOMER. KEGG R00617.
- H2O + Thiamine diphosphate <=> H(+) + thiamine(1+) monophosphate(2-) + phosphate in the intracellular. Thiamin diphosphate phosphohydrolase (EC 3.6.1.15), encoded by thiL. KEGG R00615.
- H(+) + pyruvate + D-glyceraldehyde 3-phosphate <=> CO(2) + 1-deoxy-D-xylulose 5-phosphate(2-) in the intracellular. 1-Deoxy-D-xylulose-5-phosphate pyruvate-lyase (carboxylating) (EC 2.2.1.7), encoded by dxs or MetaCyc_GHQI_863_MONOMER. KEGG R05636.
- 2-(2-carboxy-4-methylthiazol-5-yl)ethyl phosphate <=> (R,Z)- 2-(2-carboxy-4-methylthiazol-5(2H)-ylidene)ethyl phosphate in the intracellular. 2-(2-carboxy-4-methylthiazol-5-yl)ethyl phosphate isomerase (EC 5.3.99.10), no gene assigned. KEGG R09977.